D-Alanine metabolism in an organism or community that the file does not name
Subsystem of 1496.3079.PATRIC.KEGGprot.bhi (csbl/cdifficile_diet_interactions), a genome-scale metabolic model of an organism or community that the file does not name. It holds 3 reactions and 6 genes.
The model file names no subsystems; reactions are grouped by the subsystem or pathway that their identifiers have in BiGG, VMH, KEGG or MetaCyc, so a group may be only a fragment of its pathway.
Gene identifiers with a prefix, such as cth:Cthe_2697, appear to be sequence matches in KEGG and can belong to other species.

1. ALAR, EC 5.1.1.1
   L-Alanine ⇌ D-Alanine  (cytosol)
   Genes: cth:Cthe_2697 or cdf:CD630_34630

2. D-Alanine:poly(ribitol phosphate) ligase (AMP-forming), EC 6.1.1.13
   ATP + D-Alanine + (Ribitol phosphate)n ⇌ O-D-Alanyl-poly(ribitol phosphate) + AMP + PPi + H+  (cytosol)
   Genes: cdf:CD630_28530 or cdc:CD196_2695

3. ALAALAr, EC 6.3.2.4
   ATP + 2 D-Alanine → ADP + Phosphate + H+ + Ala-Ala  (cytosol)
   Genes: mmn:midi_01206 or cdf:CD630_14080